GCA_000026225.1 (dienerlab/2026_strain_course): THIAZOLE-SYN-GS1
Organism: an organism or community that the file does not name
7 reactions and 8 genes.

- H+ + Pyruvate + Glyceraldehyde3-phosphate -> CO2 + 1-deoxy-D-xylulose5-phosphate in the cytosol. 1-Deoxy-D-xylulose-5-phosphate pyruvate-lyase (carboxylating) (EC 2.2.1.7), encoded by CU928158_2_2474.
- 1-deoxy-D-xylulose5-phosphate + C-terminal Gly-NH-CH(2)-C(O)SH residue + Iminoglycine -> 2 H2O + (2R,5Z)-4-methyl-5-[2-(phosphonatooxy)ethylidene]-2,5-dihydro-1,3-thiazole-2-carboxylate + C-terminal Gly-Gly residue in the cytosol. thiazole synthase (EC 2.8.1.10), encoded by CU928158_2_3566.
- (2R,5Z)-4-methyl-5-[2-(phosphonatooxy)ethylidene]-2,5-dihydro-1,3-thiazole-2-carboxylate -> 2-(2-Carboxy-4-methylthiazol-5-yl)ethyl phosphate in the cytosol. 2-(2-carboxy-4-methylthiazol-5-yl)ethyl phosphate isomerase (EC 5.3.99.10), no gene assigned.
- ATP + C-terminal Gly-Gly residue -> PPi + Adenylated-ThiS-Proteins in the cytosol. ATP:[ThiS] adenylyltransferase (EC 2.7.7.73), encoded by CU928158_2_3564 or CU928158_2_902.
- 2 Reducedferredoxin + a ThiI persulfide + Adenylated-ThiS-Proteins -> AMP + 2 Oxidizedferredoxin + a [ThiI sulfur-carrier protein]-L-cysteine + C-terminal Gly-NH-CH(2)-C(O)SH residue in the cytosol. RXN-9788 (EC 2.8.1.7), encoded by CU928158_2_1282 or CU928158_2_240 or CU928158_2_587.
- L-Cysteine + a [ThiI sulfur-carrier protein]-L-cysteine -> L-Alanine + a ThiI persulfide in the cytosol. RXN-9787 (EC 2.8.1.7), encoded by CU928158_2_1282 or CU928158_2_240 or CU928158_2_587.
- NADPH + S-Adenosyl-L-methionine + L-Tyrosine -> H+ + NADP + L-Methionine + 5'-Deoxyadenosine + p-Cresol + Iminoglycine in the cytosol. 2-iminoacetate synthase (EC 4.1.99.19), encoded by CU928158_2_3567.